Inositol phosphate metabolism in Nitratidesulfovibrio vulgaris str. Hildenborough
Subsystem of Desulfovibrio_11 (cgj-tang/MAMBO_MCMC_run), a genome-scale metabolic model of Nitratidesulfovibrio vulgaris str. Hildenborough. It holds 4 reactions and 3 genes.
The model file names no subsystems; reactions are grouped by the subsystem or pathway that their identifiers have in BiGG, VMH, KEGG or MetaCyc, so a group may be only a fragment of its pathway.

1. 1D myo Inositol 1 phosphate phosphohydrolase (rxn00881_c0), EC 3.1.3.25
   H2O + Inositol 1-phosphate -> Phosphate + L-Inositol  (cytosol_0)
   Genes: fig|882.5.peg.1553

2. 1D myo Inositol 4 phosphate phosphohydrolase (rxn00882_c0), EC 3.1.3.25
   H2O + Inositol 4-phosphate -> Phosphate + L-Inositol  (cytosol_0)
   Genes: fig|882.5.peg.1553

3. ATP:1D-myo-inositol-1,4,5-trisphosphate 3-phosphotransferase (rxn02460_c0), EC 2.7.1.127
   ATP + Ins(1,4,5)P3 <-> ADP + Inositol 1,3,4,5-tetrakisphosphate  (cytosol_0)
   Genes: fig|882.5.peg.2231

4. 3D 3 54 Trihydroxycyclohexane 1 2 dione acylhydrolase decyclizing (rxn12147_c0), EC 3.7.1.-, 3.7.1.22
   H2O + DKDI -> H+ + 5-Deoxy glucuronic acid  (cytosol_0)
   Genes: fig|882.5.peg.2874